One subsystem of Lactobacillus crustorum strain LMG 23699 (Tjmoutinho/Lactobacillus), a genome-scale metabolic model of Companilactobacillus crustorum: 3 reactions and 3 genes.
The model file names no subsystems; reactions are grouped by the subsystem or pathway that their identifiers have in BiGG, VMH, KEGG or MetaCyc, so a group may be only a fragment of its pathway.

reaction | equation | compartment | EC | gene rule | PMID
4-hydroxy-5-phenyltetrahydro-1,3-oxazin-2-one:NAD+ oxidoreductase | NAD + 4-Hydroxy-5-phenyltetrahydro-1,3-oxazin-2-one ⇌ NADH + H+ + 5-Phenyl-1,3-oxazinane-2,4-dione | cytosol | 1.1.1.1 | 392416_._3_._peg_._1079 or 392416_._3_._peg_._544 or 392416_._3_._peg_._732 | -
alcophosphamide:NAD+ oxidoreductase | NADH + H+ + Aldophosphamide ⇌ NAD + Alcophosphamide | cytosol | 1.1.1.1 | 392416_._3_._peg_._1079 or 392416_._3_._peg_._544 or 392416_._3_._peg_._732 | -
2-phenyl-1,3-propanediol monocarbamate:NAD+ oxidoreductase | NAD + 2-Phenyl-1,3-propanediol monocarbamate ⇌ NADH + H+ + 3-Carbamoyl-2-phenylpropionaldehyde | cytosol | 1.1.1.1 | 392416_._3_._peg_._1079 or 392416_._3_._peg_._544 or 392416_._3_._peg_._732 | -

Genes: 392416_._3_._peg_._1079, 392416_._3_._peg_._544, 392416_._3_._peg_._732

Subsystem: Drug metabolism - cytochrome P450